SRR9219993.asm1 (Gibbons-Lab/2021_microbiome_course_data): Aromatic Compound degradation
Organism: an organism or community that the file does not name
10 reactions and 8 genes.
The model file names no subsystems; reactions are grouped by the subsystem or pathway that their identifiers have in BiGG, VMH, KEGG or MetaCyc, so a group may be only a fragment of its pathway.

1. Benzyl alcohol dehydrogenase (BZALDH), EC 1.1.1.1, 1.1.1.21, 1.1.1.90
   Benzyl alcohol + NAD+ <=> Benzaldehyde + H+ + NADH  (cytosol)
   Genes: k141_1315_134

2. Benzaldehyde dehydrogenase (BZDH), EC 1.2.1.28, 1.2.1.29
   Benzaldehyde + H2O + NAD+ <=> Benzoate + 2 H+ + NADH  (cytosol)
   Genes: k141_3169_140

3. Benzoate CoA ligase (BCOALIG), EC 6.2.1.25
   ATP + Benzoate + CoA + 4 H+ => AMP + Benzoyl-CoA + Diphosphate  (cytosol)
   Genes: k141_1241_2

4. Benzoylsuccinyl-CoA thiolase (BSCT)
   CoA + 4 H+ + O-Succinylbenzoyl-CoA <=> Benzoyl-CoA + Succinyl-CoA  (cytosol)

5. Benzylsuccinate CoA-transferase (BZSCT), EC 2.8.3.15
   Benzylsuccinate + Succinyl-CoA <=> Benzylsuccinyl-CoA + Succinate  (cytosol)
   Genes: k141_487_6

6. Benzylsuccinyl-CoA dehydrogenase (BZSCD)
   Benzylsuccinyl-CoA + FAD <=> FADH2 + E-Phenylitaconyl-CoA  (cytosol)

7. Phenylitaconyl-CoA hydratase (PICH), EC 4.2.1.-
   H2O + E-Phenylitaconyl-CoA <=> (Hydroxymethylphenyl)succinyl-CoA  (cytosol)
   Genes: k141_1346_153

8. 2-[hydroxy(phenyl)methyl]-succinyl-CoA dehydrogenase (HMPSCD)
   (Hydroxymethylphenyl)succinyl-CoA + NAD+ <=> H+ + NADH + O-Succinylbenzoyl-CoA  (cytosol)
   Genes: k141_532_134

9. Benzylsuccinate synthase (BZSS), EC 4.1.99.11
   Fumarate + Toluene <=> Benzylsuccinate  (cytosol)
   Genes: k141_105_14 and k141_3367_53

10. 4-hydroxybenzaldehyde dehydrogenase (VNDH_2), EC 1.2.1.28, 1.2.1.64
   4-Hydroxybenzaldehyde + H2O + NAD+ <=> 4-Hydroxybenzoate + 2 H+ + NADH  (cytosol)
   Genes: k141_3169_140